One subsystem of lane821s003037_bin.1.p (franciscozorrilla/soil_auxo), a genome-scale metabolic model of an organism or community that the file does not name: 25 reactions and 26 genes.
The model file names no subsystems; reactions are grouped by the subsystem or pathway that their identifiers have in BiGG, VMH, KEGG or MetaCyc, so a group may be only a fragment of its pathway.

- L-Aspartate + GTP + IMP -> N6-(1,2-Dicarboxyethyl)-AMP + GDP + 2 H+ + Phosphate in the cytosol. Adenylosuccinate synthase (EC 6.3.4.4), encoded by NODE_1_length_1559792_cov_424_645268_137 or NODE_7_length_336939_cov_544_190458_41.
- N6-(1,2-Dicarboxyethyl)-AMP <-> AMP + Fumarate in the cytosol. Adenylsuccinate lyase (EC 4.3.2.2), encoded by NODE_12_length_237696_cov_549_108998_171.
- (S)-2-[5-Amino-1-(5-phospho-D-ribosyl)imidazole-4-carboxamido]succinate <-> 5-Amino-1-(5-Phospho-D-ribosyl)imidazole-4-carboxamide + Fumarate in the cytosol. Adenylosuccinate lyase (EC 4.3.2.2), encoded by NODE_12_length_237696_cov_549_108998_171.
- 10-Formyltetrahydrofolate + 5-Amino-1-(5-Phospho-D-ribosyl)imidazole-4-carboxamide <-> 5-Formamido-1-(5-phospho-D-ribosyl)imidazole-4-carboxamide + 5,6,7,8-Tetrahydrofolate in the cytosol. Phosphoribosylaminoimidazolecarboxamide formyltransferase (EC 2.1.2.3), encoded by NODE_12_length_237696_cov_549_108998_163.
- H2O + IMP <-> 5-Formamido-1-(5-phospho-D-ribosyl)imidazole-4-carboxamide in the cytosol. IMP cyclohydrolase (EC 2.1.2.3, 3.5.4.10), encoded by NODE_12_length_237696_cov_549_108998_163.
- 10-Formyltetrahydrofolate + N1-(5-Phospho-D-ribosyl)glycinamide <-> N2-Formyl-N1-(5-phospho-D-ribosyl)glycinamide + H+ + 5,6,7,8-Tetrahydrofolate in the cytosol. Phosphoribosylglycinamide formyltransferase (EC 2.1.2.2), encoded by NODE_12_length_237696_cov_549_108998_164.
- ATP + N2-Formyl-N1-(5-phospho-D-ribosyl)glycinamide + L-Glutamine + H2O -> ADP + 2-(Formamido)-N1-(5-phospho-D-ribosyl)acetamidine + L-Glutamate + 2 H+ + Phosphate in the cytosol. Phosphoribosylformylglycinamidine synthase (EC 6.3.5.3), encoded by NODE_3_length_614506_cov_532_112420_97.
- ATP + 2-(Formamido)-N1-(5-phospho-D-ribosyl)acetamidine -> ADP + 5-amino-1-(5-phospho-D-ribosyl)imidazole + H+ + Phosphate in the cytosol. Phosphoribosylaminoimidazole synthase (EC 6.3.3.1), encoded by NODE_12_length_237696_cov_549_108998_165.
- L-Aspartate + Carbamoyl phosphate -> N-Carbamoyl-L-aspartate + H+ + Phosphate in the cytosol. Aspartate carbamoyltransferase (EC 2.1.3.2), encoded by NODE_9_length_289150_cov_492_033050_105.
- (S)-Dihydroorotate + H2O <-> N-Carbamoyl-L-aspartate + H+ in the cytosol. Dihydroorotase (EC 3.5.2.3), encoded by NODE_9_length_289150_cov_492_033050_106.
- ATP + L-Glutamine + H2O + UTP -> ADP + CTP + L-Glutamate + 2 H+ + Phosphate in the cytosol. CTP synthase (glutamine) (EC 6.3.4.2), encoded by NODE_27_length_45741_cov_549_127913_12.
- (S)-Dihydroorotate + Ubiquinone-8 -> Orotate + Ubiquinol-8 in the cytosol. Dihydoorotic acid dehydrogenase (quinone8), encoded by NODE_1_length_1559792_cov_424_645268_48.
- Orotidine 5'-phosphate + Diphosphate <-> Orotate + 5-Phospho-alpha-D-ribose 1-diphosphate in the cytosol. Orotate phosphoribosyltransferase (EC 2.4.2.10), encoded by NODE_9_length_289150_cov_492_033050_110.
- L-Glutamine + H2O + 5-Phospho-alpha-D-ribose 1-diphosphate -> L-Glutamate + Diphosphate + 5-Phospho-beta-D-ribosylamine in the cytosol. Glutamine phosphoribosyldiphosphate amidotransferase (EC 2.4.2.14), encoded by NODE_12_length_237696_cov_549_108998_166.
- ATP + Glycine + 5-Phospho-beta-D-ribosylamine <-> ADP + N1-(5-Phospho-D-ribosyl)glycinamide + H+ + Phosphate in the cytosol. Phosphoribosylglycinamide synthase (EC 6.3.4.13), encoded by NODE_12_length_237696_cov_549_108998_162.
- ATP + Formate + N1-(5-Phospho-D-ribosyl)glycinamide -> ADP + N2-Formyl-N1-(5-phospho-D-ribosyl)glycinamide + H+ + Phosphate in the cytosol. GAR transformylase-T (EC 2.1.2.-), encoded by NODE_5_length_507055_cov_421_790113_184.
- (S)-Dihydroorotate + Menaquinone 8 -> Menaquinol 8 + Orotate in the cytosol. Dihydroorotic acid (menaquinone-8), encoded by NODE_1_length_1559792_cov_424_645268_48 or (NODE_2_length_962500_cov_392_944543_181 and NODE_2_length_962500_cov_392_944543_182).
- (S)-Dihydroorotate + O2 -> Hydrogen peroxide + Orotate in the cytosol. Dihydoorotic acid dehydrogenase  irreversible (EC 1.3.99.11), encoded by NODE_21_length_62508_cov_17_322500_3.
- H2O + IMP + NAD+ -> H+ + NADH + Xanthosine 5'-phosphate in the cytosol. IMP dehydrogenase (EC 1.1.1.205), encoded by NODE_1_length_1559792_cov_424_645268_425 or NODE_27_length_45741_cov_549_127913_45 or NODE_4_length_526974_cov_500_803045_51.
- ATP + Ammonium + Xanthosine 5'-phosphate -> AMP + GMP + 2 H+ + Diphosphate in the cytosol. GMP synthase (EC 6.3.5.2), encoded by NODE_4_length_526974_cov_500_803045_428.
- DATP + GMP <-> DADP + GDP in the cytosol. Guanylate kinase  GMPdATP (EC 2.7.4.8), encoded by NODE_1_length_1559792_cov_424_645268_448.
- ATP + L-Glutamine + H2O + Xanthosine 5'-phosphate -> AMP + L-Glutamate + GMP + 2 H+ + Diphosphate in the cytosol. GMP synthase (EC 6.3.5.2), encoded by NODE_15_length_201219_cov_496_672147_9 or NODE_4_length_526974_cov_500_803045_428.
- H+ + Orotidine 5'-phosphate -> CO2 + UMP in the cytosol. Orotidine-5'-phosphate decarboxylase (EC 4.1.1.23), encoded by NODE_9_length_289150_cov_492_033050_109.
- 5-amino-1-(5-phospho-D-ribosyl)imidazole-4-carboxylate + L-Aspartate + ATP -> (S)-2-[5-Amino-1-(5-phospho-D-ribosyl)imidazole-4-carboxamido]succinate + ADP + H+ + Phosphate in the cytosol. Phosphoribosylaminoimidazolesuccinocarboxamide synthase (EC 6.3.2.6), encoded by NODE_12_length_237696_cov_549_108998_170.
- Alpha-D-Ribose 5-phosphate + Uracil <-> H2O + Pseudouridine 5 phosphate in the cytosol. YUMP synthetase, no gene assigned.

Subsystem: Purine and Pyrimidine Biosynthesis